One subsystem of JX_bin_40_pep (JianfengLiu1/Biohydrogen_GEMs_iMeta), a genome-scale metabolic model of an organism or community that the file does not name: 74 reactions and 27 genes.
The model file names no subsystems; reactions are grouped by the subsystem or pathway that their identifiers have in BiGG, VMH, KEGG or MetaCyc, so a group may be only a fragment of its pathway.

1. 1,2 diacylglycerol transport via flipping (periplasm to cytoplasm, n-C14:0)
   1,2-Diacyl-sn-glycerol (ditetradecanoyl, n-C14:0) [periplasm] => 1,2-Diacyl-sn-glycerol (ditetradecanoyl, n-C14:0) [cytosol]
   MetaNetX MNXR94676

2. 1,3-propanediol transporter (facilitated diffusion, periplasm)
   1,3-Propanediol [periplasm] <=> 1,3-Propanediol [cytosol]
   MetaNetX MNXR94692

3. 2-Acyl-sn-glycero-3-phosphoethanolamine (n-C12:0) transporter via facilitated diffusion (periplasm)
   2-Acyl-sn-glycero-3-phosphoethanolamine (n-C12:0) [periplasm] => 2-Acyl-sn-glycero-3-phosphoethanolamine (n-C12:0) [cytosol]
   MetaNetX MNXR94750

4. 2-Acyl-sn-glycero-3-phosphoethanolamine (n-C14:0) transporter via facilitated diffusion (periplasm)
   2-Acyl-sn-glycero-3-phosphoethanolamine (n-C14:0) [periplasm] => 2-Acyl-sn-glycero-3-phosphoethanolamine (n-C14:0) [cytosol]
   MetaNetX MNXR94751

5. 2-Acyl-sn-glycero-3-phosphoethanolamine (n-C14:1) transporter via facilitated diffusion (periplasm)
   2-Acyl-sn-glycero-3-phosphoethanolamine (n-C14:1) [periplasm] => 2-Acyl-sn-glycero-3-phosphoethanolamine (n-C14:1) [cytosol]
   MetaNetX MNXR94752

6. 2-Acyl-sn-glycero-3-phosphoethanolamine (n-C16:0) transporter via facilitated diffusion (periplasm)
   2-Acyl-sn-glycero-3-phosphoethanolamine (n-C16:0) [periplasm] => 2-Acyl-sn-glycero-3-phosphoethanolamine (n-C16:0) [cytosol]
   MetaNetX MNXR94753

7. 2-Acyl-sn-glycero-3-phosphoethanolamine (n-C16:1) transporter via facilitated diffusion (periplasm)
   2-Acyl-sn-glycero-3-phosphoethanolamine (n-C16:1) [periplasm] => 2-Acyl-sn-glycero-3-phosphoethanolamine (n-C16:1) [cytosol]
   MetaNetX MNXR94754

8. 2-Acyl-sn-glycero-3-phosphoethanolamine (n-C18:0) transporter via facilitated diffusion (periplasm)
   2-Acyl-sn-glycero-3-phosphoethanolamine (n-C18:0) [periplasm] => 2-Acyl-sn-glycero-3-phosphoethanolamine (n-C18:0) [cytosol]
   MetaNetX MNXR94755

9. 2-Acyl-sn-glycero-3-phosphoethanolamine (n-C18:1) transporter via facilitated diffusion (periplasm)
   2-Acyl-sn-glycero-3-phosphoethanolamine (n-C18:1) [periplasm] => 2-Acyl-sn-glycero-3-phosphoethanolamine (n-C18:1) [cytosol]
   MetaNetX MNXR94756

10. 2-Acyl-sn-glycero-3-phosphoglycerol (n-C12:0) transporter via facilitated diffusion (periplasm)
   2-Acyl-sn-glycero-3-phosphoglycerol (n-C12:0) [periplasm] => 2-Acyl-sn-glycero-3-phosphoglycerol (n-C12:0) [cytosol]
   MetaNetX MNXR94764

11. 2-Acyl-sn-glycero-3-phosphoglycerol (n-C14:0) transporter via facilitated diffusion (periplasm)
   2-Acyl-sn-glycero-3-phosphoglycerol (n-C14:0) [periplasm] => 2-Acyl-sn-glycero-3-phosphoglycerol (n-C14:0) [cytosol]
   MetaNetX MNXR94765

12. 2-Acyl-sn-glycero-3-phosphoglycerol (n-C14:1) transporter via facilitated diffusion (periplasm)
   2-Acyl-sn-glycero-3-phosphoglycerol (n-C14:1) [periplasm] => 2-Acyl-sn-glycero-3-phosphoglycerol (n-C14:1) [cytosol]
   MetaNetX MNXR94766

13. 2-Acyl-sn-glycero-3-phosphoglycerol (n-C16:0) transporter via facilitated diffusion (periplasm)
   2-Acyl-sn-glycero-3-phosphoglycerol (n-C16:0) [periplasm] => 2-Acyl-sn-glycero-3-phosphoglycerol (n-C16:0) [cytosol]
   MetaNetX MNXR94767

14. 2-Acyl-sn-glycero-3-phosphoglycerol (n-C16:1) transporter via facilitated diffusion (periplasm)
   2-Acyl-sn-glycero-3-phosphoglycerol (n-C16:1) [periplasm] => 2-Acyl-sn-glycero-3-phosphoglycerol (n-C16:1) [cytosol]
   MetaNetX MNXR94768

15. 2-Acyl-sn-glycero-3-phosphoglycerol (n-C18:0) transporter via facilitated diffusion (periplasm)
   2-Acyl-sn-glycero-3-phosphoglycerol (n-C18:0) [periplasm] => 2-Acyl-sn-glycero-3-phosphoglycerol (n-C18:0) [cytosol]
   MetaNetX MNXR94769

16. 2-Acyl-sn-glycero-3-phosphoglycerol (n-C18:1) transporter via facilitated diffusion (periplasm)
   2-Acyl-sn-glycero-3-phosphoglycerol (n-C18:1) [periplasm] => 2-Acyl-sn-glycero-3-phosphoglycerol (n-C18:1) [cytosol]
   MetaNetX MNXR94770

17. Adenine transport via proton symport (reversible) (periplasm)
   Adenine [periplasm] + H+ [periplasm] => Adenine [cytosol] + H+ [cytosol]
   Genes: JX_bin_40_GM000981
   Rhea 28719, 28720; MetaNetX MNXR95446

18. D-alanyl-D-alanine (DalaDala) transport via ABC system (periplasm)
   D-Alanyl-D-alanine [periplasm] + ATP [cytosol] + H2O [cytosol] => ADP [cytosol] + D-Alanyl-D-alanine [cytosol] + H+ [cytosol] + Phosphate [cytosol]
   Genes: JX_bin_40_GM000095 or JX_bin_40_GM000252 or (JX_bin_40_GM000059 and JX_bin_40_GM000252) or (JX_bin_40_GM000059 and JX_bin_40_GM000060 and JX_bin_40_GM000252)
   MetaNetX MNXR95677

19. Arginine/agmatine antiport (periplasm)
   Agmatine [cytosol] + L-Arginine [periplasm] <=> Agmatine [periplasm] + L-Arginine [cytosol]
   Rhea 29651, 29652; MetaNetX MNXR95938

20. Arginine/ornithine antiporter (periplasm)
   L-Arginine [periplasm] + Ornithine [cytosol] <=> L-Arginine [cytosol] + Ornithine [periplasm]
   Rhea 34991, 34992; MetaNetX MNXR95946

21. Ornithine transport via ABC system (periplasm), EC 3.6.3.21
   ATP [cytosol] + H2O [cytosol] + Ornithine [periplasm] => ADP [cytosol] + H+ [cytosol] + Ornithine [cytosol] + Phosphate [cytosol]
   Genes: JX_bin_40_GM001097
   Rhea 29883, 29884; MetaNetX MNXR102222

22. L-Cysteinylglycine (Cys-Gly) transport via ABC system (periplasm)
   ATP [cytosol] + Cys Gly [periplasm] + H2O [cytosol] => ADP [cytosol] + Cys Gly [cytosol] + H+ [cytosol] + Phosphate [cytosol]
   Genes: JX_bin_40_GM000252 or (JX_bin_40_GM000059 and JX_bin_40_GM000252) or (JX_bin_40_GM000059 and JX_bin_40_GM000060 and JX_bin_40_GM000252)
   MetaNetX MNXR96656

23. CO2 transporter via diffusion (periplasm)
   CO2 [periplasm] <=> CO2 [cytosol]
   Genes: none (spontaneous)
   MetaNetX MNXR96810

24. Co transport via diffusion (periplasm to cytosol)
   Carbon monoxide [periplasm] <=> Carbon monoxide [cytosol]
   Genes: none (spontaneous)
   MetaNetX MNXR96863

25. D-alanine transport via ABC peptide transporter
   D-Alanine [periplasm] + ATP [cytosol] + H2O [cytosol] => ADP [cytosol] + D-Alanine [cytosol] + H+ [cytosol] + Phosphate [cytosol]
   Genes: JX_bin_40_GM000577 and JX_bin_40_GM000579

26. M-diaminopimelic acid ABC transport (periplasm)
   Meso-2,6-Diaminoheptanedioate [periplasm] + ATP [cytosol] + H2O [cytosol] => Meso-2,6-Diaminoheptanedioate [cytosol] + ADP [cytosol] + H+ [cytosol] + Phosphate [cytosol]
   MetaNetX MNXR97146

27. Ethanol reversible transport via diffusion (periplasm)
   Ethanol [periplasm] <=> Ethanol [cytosol]
   Genes: none (spontaneous)
   Rhea 35267, 35268; MetaNetX MNXR97980

28. FAD transporter, periplasm
   FAD [cytosol] => FAD [periplasm]
   Genes: JX_bin_40_GM000448

29. Sn-glycerol-3-phosphoethanolamine transport via ABC system (periplasm)
   ATP [cytosol] + Sn-Glycero-3-phosphoethanolamine [periplasm] + H2O [cytosol] => ADP [cytosol] + Sn-Glycero-3-phosphoethanolamine [cytosol] + H+ [cytosol] + Phosphate [cytosol]
   Genes: JX_bin_40_GM000624
   MetaNetX MNXR99883

30. Sn-glycerol-3-phosphoglycerol transport via ABC system (periplasm)
   ATP [cytosol] + Glycerophosphoglycerol [periplasm] + H2O [cytosol] => ADP [cytosol] + Glycerophosphoglycerol [cytosol] + H+ [cytosol] + Phosphate [cytosol]
   Genes: JX_bin_40_GM000624
   MetaNetX MNXR99885

31. D-galactose transport via ABC system (periplasm), EC 3.6.3.17
   ATP [cytosol] + D-Galactose [periplasm] + H2O [cytosol] => ADP [cytosol] + D-Galactose [cytosol] + H+ [cytosol] + Phosphate [cytosol]
   Genes: JX_bin_40_GM000586 or (JX_bin_40_GM000496 and JX_bin_40_GM000586) or (JX_bin_40_GM000586 and JX_bin_40_GM000891)
   MetaNetX MNXR100023

32. L-glutamate transport via ABC system (periplasm), EC 3.6.3.21
   ATP [cytosol] + L-Glutamate [periplasm] + H2O [cytosol] => ADP [cytosol] + L-Glutamate [cytosol] + H+ [cytosol] + Phosphate [cytosol]
   Genes: JX_bin_40_GM000159
   Rhea 29035, 29036; MetaNetX MNXR100299

33. Glycerol transport via channel (periplasm)
   Glycerol [cytosol] <=> Glycerol [periplasm]
   Genes: none (spontaneous)
   Rhea 29675, 29676; MetaNetX MNXR100343

34. Guanine transport in via proton symport (periplasm)
   Guanine [periplasm] + H+ [periplasm] => Guanine [cytosol] + H+ [cytosol]
   Genes: JX_bin_40_GM000981
   MetaNetX MNXR100466

35. Guanine transport via diffusion (periplasm)
   Guanine [periplasm] <=> Guanine [cytosol]
   MetaNetX MNXR100465

36. H2O transport via diffusion (periplasm)
   H2O [periplasm] <=> H2O [cytosol]
   Genes: none (spontaneous)
   Rhea 29667, 29668; MetaNetX MNXR98641

37. L homoserine via proton symport
   H+ [periplasm] + L-Homoserine [periplasm] => H+ [cytosol] + L-Homoserine [cytosol]

38. Hypoxanthine transport in via proton symport (periplasm)
   H+ [periplasm] + Hypoxanthine [periplasm] => H+ [cytosol] + Hypoxanthine [cytosol]
   Genes: JX_bin_40_GM000981
   MetaNetX MNXR100748

39. Hypoxanthine transport (periplasm)
   Hypoxanthine [periplasm] <=> Hypoxanthine [cytosol]
   MetaNetX MNXR100749

40. L-leucine transport via ABC system (periplasm)
   ATP [cytosol] + H2O [cytosol] + L-Leucine [periplasm] => ADP [cytosol] + H+ [cytosol] + L-Leucine [cytosol] + Phosphate [cytosol]
   Genes: JX_bin_40_GM000577 or (JX_bin_40_GM000577 and JX_bin_40_GM000578) or (JX_bin_40_GM000577 and JX_bin_40_GM000579) or (JX_bin_40_GM000578 and JX_bin_40_GM000579)
   Rhea 29807, 29808; MetaNetX MNXR101054

41. Melibiose transport in via symport (periplasm)
   H+ [periplasm] + Melibiose [periplasm] => H+ [cytosol] + Melibiose [cytosol]
   Genes: JX_bin_40_GM001103
   MetaNetX MNXR138587

42. Methanol reversible transport via diffusion (periplasm)
   Methanol [periplasm] <=> Methanol [cytosol]
   Genes: none (spontaneous)
   Rhea 34871, 34872; MetaNetX MNXR101464

43. Manganese transport in via permease (no H+)
   Manganese [cytosol] => Manganese [periplasm]

44. NMN permease (periplasm)
   NMN [periplasm] => NMN [cytosol]
   Rhea 28482, 28483; MetaNetX MNXR101972

45. Phosphatidylethanolamine transport via ABC system (n-C12:0, periplasm)
   ATP [cytosol] + H2O [cytosol] + Phosphatidylethanolamine (didodecanoyl, n-C12:0) [cytosol] => ADP [cytosol] + H+ [cytosol] + Phosphatidylethanolamine (didodecanoyl, n-C12:0) [periplasm] + Phosphate [cytosol]
   Genes: JX_bin_40_GM000676
   MetaNetX MNXR102441

46. Phosphatidylethanolamine transport via ABC system (n-C14:0, periplasm)
   ATP [cytosol] + H2O [cytosol] + Phosphatidylethanolamine (ditetradecanoyl, n-C14:0) [cytosol] => ADP [cytosol] + H+ [cytosol] + Phosphatidylethanolamine (ditetradecanoyl, n-C14:0) [periplasm] + Phosphate [cytosol]
   Genes: JX_bin_40_GM000676
   MetaNetX MNXR102442

47. Phosphatidylethanolamine transport via ABC system (n-C14:1, periplasm)
   ATP [cytosol] + H2O [cytosol] + Phosphatidylethanolamine (ditetradec-7-enoyl, n-C14:1) [cytosol] => ADP [cytosol] + H+ [cytosol] + Phosphatidylethanolamine (ditetradec-7-enoyl, n-C14:1) [periplasm] + Phosphate [cytosol]
   Genes: JX_bin_40_GM000676
   MetaNetX MNXR102443

48. Phosphatidylethanolamine transport via ABC system (n-C16:0, periplasm)
   ATP [cytosol] + H2O [cytosol] + Phosphatidylethanolamine (dihexadecanoyl, n-C16:0) [cytosol] => ADP [cytosol] + H+ [cytosol] + Phosphatidylethanolamine (dihexadecanoyl, n-C16:0) [periplasm] + Phosphate [cytosol]
   Genes: JX_bin_40_GM000676
   MetaNetX MNXR102444

49. Phosphatidylethanolamine transport via ABC system (n-C16:1, periplasm)
   ATP [cytosol] + H2O [cytosol] + Phosphatidylethanolamine (dihexadec-9enoyl, n-C16:1) [cytosol] => ADP [cytosol] + H+ [cytosol] + Phosphatidylethanolamine (dihexadec-9enoyl, n-C16:1) [periplasm] + Phosphate [cytosol]
   Genes: JX_bin_40_GM000676
   MetaNetX MNXR102445

50. Phosphatidylethanolamine transport via ABC system (n-C18:0, periplasm)
   ATP [cytosol] + H2O [cytosol] + Phosphatidylethanolamine (dioctadecanoyl, n-C18:0) [cytosol] => ADP [cytosol] + H+ [cytosol] + Phosphatidylethanolamine (dioctadecanoyl, n-C18:0) [periplasm] + Phosphate [cytosol]
   Genes: JX_bin_40_GM000676
   MetaNetX MNXR102450

51. Phosphatidylethanolamine transport via ABC system (n-C18:1, periplasm)
   ATP [cytosol] + H2O [cytosol] + Phosphatidylethanolamine (dioctadec-11-enoyl, n-C18:1) [cytosol] => ADP [cytosol] + H+ [cytosol] + Phosphatidylethanolamine (dioctadec-11-enoyl, n-C18:1) [periplasm] + Phosphate [cytosol]
   Genes: JX_bin_40_GM000676
   MetaNetX MNXR102459

52. Phosphatidylglycerol transport via ABC system (n-C12:0, periplasm)
   ATP [cytosol] + H2O [cytosol] + Phosphatidylglycerol (didodecanoyl, n-C12:0) [cytosol] => ADP [cytosol] + H+ [cytosol] + Phosphatidylglycerol (didodecanoyl, n-C12:0) [periplasm] + Phosphate [cytosol]
   Genes: JX_bin_40_GM000676
   MetaNetX MNXR102516

53. Phosphatidylglycerol transport via ABC system (n-C14:0, periplasm)
   ATP [cytosol] + H2O [cytosol] + Phosphatidylglycerol (ditetradecanoyl, n-C14:0) [cytosol] => ADP [cytosol] + H+ [cytosol] + Phosphatidylglycerol (ditetradecanoyl, n-C14:0) [periplasm] + Phosphate [cytosol]
   Genes: JX_bin_40_GM000676
   MetaNetX MNXR102517

54. Phosphatidylglycerol transport via ABC system (n-C14:1, periplasm)
   ATP [cytosol] + H2O [cytosol] + Phosphatidylglycerol (ditetradec-7-enoyl, n-C14:1) [cytosol] => ADP [cytosol] + H+ [cytosol] + Phosphatidylglycerol (ditetradec-7-enoyl, n-C14:1) [periplasm] + Phosphate [cytosol]
   Genes: JX_bin_40_GM000676
   MetaNetX MNXR102518

55. Phosphatidylglycerol transport via ABC system (n-C16:0, periplasm)
   ATP [cytosol] + H2O [cytosol] + Phosphatidylglycerol (dihexadecanoyl, n-C16:0) [cytosol] => ADP [cytosol] + H+ [cytosol] + Phosphatidylglycerol (dihexadecanoyl, n-C16:0) [periplasm] + Phosphate [cytosol]
   Genes: JX_bin_40_GM000676
   MetaNetX MNXR102519

56. Phosphatidylglycerol transport via ABC system (n-C16:1, periplasm)
   ATP [cytosol] + H2O [cytosol] + Phosphatidylglycerol (dihexadec-9-enoyl, n-C16:1) [cytosol] => ADP [cytosol] + H+ [cytosol] + Phosphatidylglycerol (dihexadec-9-enoyl, n-C16:1) [periplasm] + Phosphate [cytosol]
   Genes: JX_bin_40_GM000676
   MetaNetX MNXR102520

57. Phosphatidylglycerol transport via ABC system (n-C18:0, periplasm)
   ATP [cytosol] + H2O [cytosol] + Phosphatidylglycerol (dioctadecanoyl, n-C18:0) [cytosol] => ADP [cytosol] + H+ [cytosol] + Phosphatidylglycerol (dioctadecanoyl, n-C18:0) [periplasm] + Phosphate [cytosol]
   Genes: JX_bin_40_GM000676
   MetaNetX MNXR102521

58. Phosphatidylglycerol transport via ABC system (n-C18:1, periplasm)
   ATP [cytosol] + H2O [cytosol] + Phosphatidylglycerol (dioctadec-11-enoyl, n-C18:1) [cytosol] => ADP [cytosol] + H+ [cytosol] + Phosphatidylglycerol (dioctadec-11-enoyl, n-C18:1) [periplasm] + Phosphate [cytosol]
   Genes: JX_bin_40_GM000676
   MetaNetX MNXR102524

59. Phosphatidylglycerophosphate transport via ABC system (n-C12:0, periplasm)
   ATP [cytosol] + H2O [cytosol] + Phosphatidylglycerophosphate (didodecanoyl, n-C12:0) [cytosol] => ADP [cytosol] + H+ [cytosol] + Phosphatidylglycerophosphate (didodecanoyl, n-C12:0) [periplasm] + Phosphate [cytosol]
   Genes: JX_bin_40_GM000676
   MetaNetX MNXR102550

60. Phosphatidylglycerophosphate transport via ABC system (n-C14:0, periplasm)
   ATP [cytosol] + H2O [cytosol] + Phosphatidylglycerophosphate (ditetradecanoyl, n-C14:0) [cytosol] => ADP [cytosol] + H+ [cytosol] + Phosphatidylglycerophosphate (ditetradecanoyl, n-C14:0) [periplasm] + Phosphate [cytosol]
   Genes: JX_bin_40_GM000676
   MetaNetX MNXR102551

61. Phosphatidylglycerophosphate transport via ABC system (n-C16:1, periplasm)
   ATP [cytosol] + H2O [cytosol] + Phosphatidylglycerophosphate (dihexadec-9-enoyl, n-C16:1) [cytosol] => ADP [cytosol] + H+ [cytosol] + Phosphatidylglycerophosphate (dihexadec-9-enoyl, n-C16:1) [periplasm] + Phosphate [cytosol]
   Genes: JX_bin_40_GM000676
   MetaNetX MNXR102554

62. Pantothenate sodium symporter (periplasm)
   Sodium [periplasm] + (R)-Pantothenate [periplasm] => Sodium [cytosol] + (R)-Pantothenate [cytosol]
   Genes: JX_bin_40_GM000700
   Rhea 29927, 29928; MetaNetX MNXR103054

63. Putrescine transport via ABC system (periplasm), EC 3.6.3.31
   ATP [cytosol] + H2O [cytosol] + Putrescine [periplasm] => ADP [cytosol] + H+ [cytosol] + Phosphate [cytosol] + Putrescine [cytosol]
   Genes: JX_bin_40_GM000229
   Rhea 29995, 29996; MetaNetX MNXR103338

64. D-ribose transport via ABC system (periplasm), EC 3.6.3.17
   ATP [cytosol] + H2O [cytosol] + D-Ribose [periplasm] => ADP [cytosol] + H+ [cytosol] + Phosphate [cytosol] + D-Ribose [cytosol]
   Genes: JX_bin_40_GM000891 or (JX_bin_40_GM000495 and JX_bin_40_GM000733) or (JX_bin_40_GM000495 and JX_bin_40_GM000891) or (JX_bin_40_GM000732 and JX_bin_40_GM000891)
   Rhea 29903, 29904; MetaNetX MNXR104034

65. Spermidine transport via ABC system (periplasm), EC 3.6.3.31
   ATP [cytosol] + H2O [cytosol] + Spermidine [periplasm] => ADP [cytosol] + H+ [cytosol] + Phosphate [cytosol] + Spermidine [cytosol]
   Genes: JX_bin_40_GM000229
   Rhea 29999, 30000; MetaNetX MNXR104494

66. Thiamine transport via ABC system (periplasm)
   ATP [cytosol] + H2O [cytosol] + Thiamin [periplasm] => ADP [cytosol] + H+ [cytosol] + Phosphate [cytosol] + Thiamin [cytosol]
   Genes: JX_bin_40_GM000832
   MetaNetX MNXR138862

67. L-threonine transport via ABC system (periplasm)
   ATP [cytosol] + H2O [cytosol] + L-Threonine [periplasm] => ADP [cytosol] + H+ [cytosol] + Phosphate [cytosol] + L-Threonine [cytosol]
   Genes: JX_bin_40_GM000577 or (JX_bin_40_GM000577 and JX_bin_40_GM000578) or (JX_bin_40_GM000577 and JX_bin_40_GM000579)
   MetaNetX MNXR104849

68. Urea transport via facilitate diffusion (periplasm)
   Urea [periplasm] <=> Urea [cytosol]
   Rhea 32799, 32800; MetaNetX MNXR105156

69. L-valine transport via ABC system (periplasm)
   ATP [cytosol] + H2O [cytosol] + L-Valine [periplasm] => ADP [cytosol] + H+ [cytosol] + Phosphate [cytosol] + L-Valine [cytosol]
   Genes: JX_bin_40_GM000577 or (JX_bin_40_GM000577 and JX_bin_40_GM000578) or (JX_bin_40_GM000577 and JX_bin_40_GM000579) or (JX_bin_40_GM000578 and JX_bin_40_GM000579)
   Rhea 29803, 29804; MetaNetX MNXR105187

70. D-xylose transport via ABC system (periplasm)
   ATP [cytosol] + H2O [cytosol] + D-Xylose [periplasm] => ADP [cytosol] + H+ [cytosol] + Phosphate [cytosol] + D-Xylose [cytosol]
   Genes: JX_bin_40_GM000891 and JX_bin_40_GM000893 and JX_bin_40_GM000894
   Rhea 29899, 29900; MetaNetX MNXR105268

71. Glycine betaine transport via ABC system (periplasm)
   ATP [cytosol] + Glycine betaine [periplasm] + H2O [cytosol] => ADP [cytosol] + Glycine betaine [cytosol] + H+ [cytosol] + Phosphate [cytosol]
   Genes: JX_bin_40_GM000832
   Rhea 32783, 32784; MetaNetX MNXR100314

72. Glycine betaine transport via proton antiport (periplasm)
   Glycine betaine [cytosol] + H+ [periplasm] => Glycine betaine [periplasm] + H+ [cytosol]

73. Glutathione export via ABC system (cytoplasm to periplasm)
   ATP [cytosol] + Reduced glutathione [cytosol] + H2O [cytosol] => ADP [cytosol] + Reduced glutathione [periplasm] + H+ [cytosol] + Phosphate [cytosol]
   Genes: JX_bin_40_GM000815
   Rhea 29787, 29788; MetaNetX MNXR100447

74. Reduced glutathione via ABC system (periplasm)
   ATP [cytosol] + Reduced glutathione [periplasm] + H2O [cytosol] => ADP [cytosol] + Reduced glutathione [cytosol] + H+ [cytosol] + Phosphate [cytosol]
   Genes: (JX_bin_40_GM000059 and JX_bin_40_GM000060) or (JX_bin_40_GM000059 and JX_bin_40_GM000060 and JX_bin_40_GM001043)
   Rhea 29787, 29788; MetaNetX MNXR100448

Genes: JX_bin_40_GM000981, JX_bin_40_GM000095, JX_bin_40_GM000252, JX_bin_40_GM000059, JX_bin_40_GM000060, JX_bin_40_GM000577, JX_bin_40_GM000579, JX_bin_40_GM000448, JX_bin_40_GM000624, JX_bin_40_GM000586, JX_bin_40_GM000496, JX_bin_40_GM000891, JX_bin_40_GM000159, JX_bin_40_GM000832, JX_bin_40_GM000815, JX_bin_40_GM001043, JX_bin_40_GM000578, JX_bin_40_GM001103, JX_bin_40_GM001097, JX_bin_40_GM000676, JX_bin_40_GM000700, JX_bin_40_GM000229, JX_bin_40_GM000495, JX_bin_40_GM000733, JX_bin_40_GM000732, JX_bin_40_GM000893, JX_bin_40_GM000894

Subsystem: Transport, Inner Membrane